One subsystem of Model Exported from COBRA Toolbox (emilpaulitz/PCM), a genome-scale metabolic model of an organism or community that the file does not name: 4 reactions and 7 genes.

reaction | equation | compartment | EC | gene rule | PMID
Chorismate pyruvatemutase | Chorismate ⇌ Prephenate | chloroplast | 5.4.99.5 | ATws_4_3G37830 | -
L-arogenate:2-oxoglutarate aminotransferase | alpha-Ketoglutarate, 2-Oxoglutarate + Arogenate ⇌ Glutamate + Prephenate | chloroplast | 2.6.1.79 | ATws_4_2G21940 | -
L-arogenate:2-oxoglutarate aminotransferase | Oxaloacetate + Arogenate ⇌ Aspartate + Prephenate | chloroplast | 2.6.1.57, 2.6.1.78 | At2g22250 | -
AGN dehydratase | H+, proton + Arogenate → H2O, water + CO2, carbon dioxide + Phenylalanine | chloroplast | 4.2.1.91 | ATws_4_1G17180 or ATws_4_2G26950 or ATws_4_3G16930 or ATws_4_5G29310 | -

Subsystem: MetaCyc:L-phenylalanine biosynthesis II